Benzoate degradation in Pseudomonas stutzeri NF13
Subsystem of AGORA2 Pseudomonas stutzeri NF13, a genome-scale metabolic model of Pseudomonas stutzeri NF13, version 2.01. It holds 8 reactions and 9 genes.
Reactions are grouped by the subsystem they have in other AGORA2 strains.

1. 2-Oxo-2,5-dihydrofuran-5-acetate delta3-delat2-isomerase, EC 5.3.3.4
   Muconolactone ⇌ 5-Oxo-4,5-dihydrofuran-2-acetate  (cytoplasm)
   Genes: B381_RS14485

2. 3-oxoadipate enol-lactone hydrolase, EC 3.1.1.24
   5-Oxo-4,5-dihydrofuran-2-acetate + Water → 3-Oxoadipate + proton  (cytoplasm)
   Genes: B381_RS15920

3. benzoate 1,2-dioxygenase, EC 1.14.12.10
   benzoate + proton + Nicotinamide adenine dinucleotide - reduced + O2 → cis-1,2-dihydroxycyclohexa-3,5-diene-1-carboxylate + Nicotinamide adenine dinucleotide  (cytoplasm)
   Genes: B381_RS14510 or B381_RS14515

4. 1,2-dihydrodihydroxybenzoate dehydrogenase, EC 1.3.1.25
   cis-1,2-dihydroxycyclohexa-3,5-diene-1-carboxylate + Nicotinamide adenine dinucleotide → Catechol + Carbon dioxide + proton + Nicotinamide adenine dinucleotide - reduced  (cytoplasm)
   Genes: B381_RS14500

5. catechol 1,2-dioxygenase, EC 1.13.11.1
   Catechol + O2 → cis,cis-Muconate + proton  (cytoplasm)
   Genes: B381_RS14480

6. muconate cycloisomerase, EC 5.5.1.1
   cis,cis-Muconate + proton ⇌ mucolactone  (cytoplasm)
   Genes: B381_RS14490

7. Benzoate 1,2-dioxygenase, NADP, EC 1.14.12.10
   benzoate + proton + Nicotinamide adenine dinucleotide phosphate - reduced + O2 → cis-1,2-dihydroxycyclohexa-3,5-diene-1-carboxylate + Nicotinamide adenine dinucleotide phosphate  (cytoplasm)
   Genes: B381_RS14510 or B381_RS14515

8. 4-carboxymuconolactone decarboxylase, EC 4.1.1.44
   2-Carboxy-2,5-dihydro-5-oxofuran-2-acetate + proton → 5-Oxo-4,5-dihydrofuran-2-acetate + Carbon dioxide  (cytoplasm)
   Genes: B381_RS15275 or B381_RS11200